Cardiolipin Biosynthesis CL(8:0/10:0/i-13:0/24:0) (SMP0670480)

Organism: Rattus norvegicus
Category: Metabolite Pathway / Metabolic
Propagated by homology from SMP0228380

Summary:
Cardiolipin (CL) is an important component of the inner mitochondrial membrane where it constitutes about 20% of the total lipid composition. It is essential for the optimal function of numerous enzymes that are involved in mitochondrial energy metabolism (Wikipedia). Cardiolipin biosynthesis occurs mainly in the mitochondria, but there also exists an alternative synthesis route for CDP-diacylglycerol that takes place in the endoplasmic reticulum. This second route may supplement this pathway. All membrane-localized enzymes are coloured dark green in the image. First, dihydroxyacetone phosphate (or glycerone phosphate) from glycolysis is used by the cytosolic enzyme glycerol-3-phosphate dehydrogenase [NAD(+)] to synthesize sn-glycerol 3-phosphate. Second, the mitochondrial outer membrane enzyme glycerol-3-phosphate acyltransferase esterifies an acyl-group to the sn-1 position of sn-glycerol 3-phosphate to form 1-acyl-sn-glycerol 3-phosphate (lysophosphatidic acid or LPA). Third, the enzyme 1-acyl-sn-glycerol-3-phosphate acyltransferase converts LPA into phosphatidic acid (PA or 1,2-diacyl-sn-glycerol 3-phosphate) by esterifying an acyl-group to the sn-2 position of the glycerol backbone. PA is then transferred to the inner mitochondrial membrane to continue cardiolipin synthesis. Fourth, magnesium-dependent phosphatidate cytidylyltransferase catalyzes the conversion of PA into CDP-diacylglycerol. Fifth, CDP-diacylglycerol--glycerol-3-phosphate 3-phosphatidyltransferase synthesizes phosphatidylglycerophosphate (PGP). Sixth, phosphatidylglycerophosphatase and protein-tyrosine phosphatase dephosphorylates PGP to form phosphatidylglycerol (PG). Last, cardiolipin synthase catalyzes the synthesis of cardiolipin by transferring a phosphatidyl group from a second CDP-diacylglycerol to PG. It requires a divalent metal cation cofactor.

References:
PMID 15057822, PMID 22673903, PMID 15489334, PMID 15632090